A KEGG organism pathway
Organism: Candidatus Nanopelagicus hibericus (Prokaryotes > Bacteria > Actinomycetota > Nanopelagicus)
The steps and any description are KEGG's general ones. This genome's genes are matched to them by orthology.
Only part of this genome's gene assignments is listed here.

[Reaction sequence 1]
1) Phosphoenolpyruvate + CO2 <=> Oxaloacetate. Orthophosphate + Oxaloacetate <=> H2O + Phosphoenolpyruvate + CO2 (R00345, EC 4.1.1.31). Catalysed by phosphoenolpyruvate carboxylase: B1s21160_05300.
2) Oxaloacetate <=> (S)-Malate. (S)-Malate + NAD+ <=> Oxaloacetate + NADH + H+ (R00342, EC 1.1.1.37). Catalysed by malate dehydrogenase: B1s21160_00915.

[Reaction sequence 2 (genes listed for only part of it)]
1) Acetyl-CoA <=> Pyruvate. Reaction R01196 or R10866.
2) Pyruvate <=> Phosphoenolpyruvate. ATP + Pyruvate + Orthophosphate <=> AMP + Phosphoenolpyruvate + Diphosphate (R00206, EC 2.7.9.1). Catalysed by pyruvate, orthophosphate dikinase: B1s21160_05305.
3) Phosphoenolpyruvate <=> Oxaloacetate. Reaction R00345 (B1s21160_05300), as in step 1 of reaction sequence 1.
4) Oxaloacetate <=> (S)-Malate. Reaction R00342 (B1s21160_00915), as in step 2 of reaction sequence 1.
5) (S)-Malate <=> Fumarate. (S)-Malate <=> Fumarate + H2O (R01082, EC 4.2.1.2). Catalysed by fumarate hydratase, class I: B1s21160_05200.
6) Fumarate <=> Succinate. Quinone + Succinate <=> Hydroquinone + Fumarate (R02164, EC 1.3.5.1). Catalysed by succinate dehydrogenase flavoprotein subunit: B1s21160_06065; succinate dehydrogenase iron-sulfur subunit: B1s21160_06060.
7) Succinate <=> Succinyl-CoA. ATP + Succinate + CoA <=> ADP + Orthophosphate + Succinyl-CoA (R00405, EC 6.2.1.5). Catalysed by succinyl-CoA synthetase alpha subunit: B1s21160_00895; succinyl-CoA synthetase beta subunit: B1s21160_00890.
8) Succinyl-CoA <=> 2-Oxoglutarate. Reaction R01197.
9) 2-Oxoglutarate <=> Isocitrate. Isocitrate + NADP+ <=> 2-Oxoglutarate + CO2 + NADPH + H+ (R00267, EC 1.1.1.42). Catalysed by isocitrate dehydrogenase: B1s21160_00920.
10) Isocitrate <=> cis-Aconitate. Isocitrate <=> cis-Aconitate + H2O (R01900, EC 4.2.1.3). Catalysed by aconitate hydratase: B1s21160_02400.
11) cis-Aconitate <=> Citrate. Citrate <=> cis-Aconitate + H2O (R01325, EC 4.2.1.3). Catalysed by aconitate hydratase: B1s21160_02400.
12) Citrate <=> (3S)-Citryl-CoA. Reaction R01322.
13) (3S)-Citryl-CoA <=> Oxaloacetate + Acetyl-CoA. Reaction R00354.

[Further reactions]
  Oxaloacetate + Acetyl-CoA <=> Citrate. Citrate + CoA <=> Acetyl-CoA + H2O + Oxaloacetate (R00351, EC 2.3.3.1). Catalysed by citrate synthase: B1s21160_05470.
  Isocitrate <=> Oxalosuccinate. Isocitrate + NADP+ <=> Oxalosuccinate + NADPH + H+ (R01899, EC 1.1.1.42). Catalysed by isocitrate dehydrogenase: B1s21160_00920.
  Oxalosuccinate <=> 2-Oxoglutarate. Oxalosuccinate <=> 2-Oxoglutarate + CO2 (R00268, EC 1.1.1.42). Catalysed by isocitrate dehydrogenase: B1s21160_00920.
  2-Oxoglutarate <=> L-Glutamate. L-Glutamate + NADP+ + H2O <=> 2-Oxoglutarate + Ammonia + NADPH + H+ (R00248, EC 1.4.1.13). Catalysed by glutamate synthase (NADPH) small chain: gltD (B1s21160_03570).
  D-Glyceraldehyde 3-phosphate + Glycerone phosphate <=> D-Fructose 1,6-bisphosphate. D-Fructose 1,6-bisphosphate <=> Glycerone phosphate + D-Glyceraldehyde 3-phosphate (R01068, EC 4.1.2.13). Catalysed by fructose-bisphosphate aldolase, class I: B1s21160_02775.
  D-Fructose 1,6-bisphosphate <=> D-Fructose 6-phosphate. D-Fructose 1,6-bisphosphate + H2O <=> D-Fructose 6-phosphate + Orthophosphate (R00762, EC 3.1.3.11). Catalysed by fructose-1,6-bisphosphatase II: B1s21160_04830.
  D-Erythrose 4-phosphate + Glycerone phosphate <=> Sedoheptulose 1,7-bisphosphate. Sedoheptulose 1,7-bisphosphate <=> Glycerone phosphate + D-Erythrose 4-phosphate (R01829, EC 4.1.2.13). Catalysed by fructose-bisphosphate aldolase, class I: B1s21160_02775.
  5-Aminopentanoate <=> 5-Oxopentanoate. 5-Aminopentanoate + 2-Oxoglutarate <=> 5-Oxopentanoate + L-Glutamate (R02274, EC 2.6.1.48). Catalysed by 4-aminobutyrate aminotransferase / (S)-3-amino-2-methylpropionate transaminase / 5-aminovalerate transaminase: B1s21160_04320.
  Glycine <=> L-Serine. 5,10-Methylenetetrahydrofolate + Glycine + H2O <=> Tetrahydrofolate + L-Serine (R00945, EC 2.1.2.1). Catalysed by glycine hydroxymethyltransferase: B1s21160_04890.
  2-Phospho-D-glycerate <=> Phosphoenolpyruvate. 2-Phospho-D-glycerate <=> Phosphoenolpyruvate + H2O (R00658, EC 4.2.1.11). Catalysed by enolase 1/2/3: B1s21160_04775, B1s21160_05280.
  Acetate <=> Acetyl-CoA. ATP + Acetate + CoA <=> AMP + Diphosphate + Acetyl-CoA (R00235, EC 6.2.1.1). Catalysed by acetyl-CoA synthetase: B1s21160_05845.
  (2R)-3-Sulfolactate <=> 3-Sulfopyruvate. (2R)-3-Sulfolactate + NAD+ <=> 3-Sulfopyruvate + NADH + H+ (R07136, EC 1.1.1.37). Catalysed by malate dehydrogenase: B1s21160_00915.
  D-Galactonate <=> 2-Dehydro-3-deoxy-D-galactonate. D-Galactonate <=> 2-Dehydro-3-deoxy-D-galactonate + H2O (R03033, EC 4.2.1.6). Catalysed by galactonate dehydratase: B1s21160_02180.
  2-Dehydro-3-deoxy-6-phospho-D-gluconate <=> Pyruvate + D-Glyceraldehyde 3-phosphate. 2-Dehydro-3-deoxy-6-phospho-D-gluconate <=> D-Glyceraldehyde 3-phosphate + Pyruvate (R05605, EC 4.1.2.14). Catalysed by 2-dehydro-3-deoxyphosphogluconate aldolase / (4S)-4-hydroxy-2-oxoglutarate aldolase: B1s21160_01685.
  D-Ribulose 5-phosphate + Formaldehyde <=> D-arabino-Hex-3-ulose 6-phosphate (R05338, EC 4.1.2.43). Catalysed by 3-hexulose-6-phosphate synthase: B1s21160_01650.
  D-Fructose 6-phosphate <=> D-Fructose 1,6-bisphosphate. ATP + D-Fructose 6-phosphate <=> ADP + D-Fructose 1,6-bisphosphate (R00756, EC 2.7.1.11). Catalysed by ATP-dependent phosphofructokinase / diphosphate-dependent phosphofructokinase: B1s21160_03865.
  Acetaldehyde <=> Acetate. Acetaldehyde + NAD+ + H2O <=> Acetate + NADH + H+ (R00710, EC 1.2.1.3). Catalysed by aldehyde dehydrogenase (NAD+): B1s21160_00985.
  Pyruvate <=> Phosphoenolpyruvate. ATP + Pyruvate <=> ADP + Phosphoenolpyruvate (R00200, EC 2.7.1.40). Catalysed by pyruvate kinase: B1s21160_03565.
  Pyruvate <=> Acetyl-CoA. Pyruvate + CoA + NAD+ <=> Acetyl-CoA + CO2 + NADH + H+ (R00209, EC 1.2.1.104). Catalysed by pyruvate dehydrogenase E1 component: B1s21160_01340; dihydrolipoyl dehydrogenase: B1s21160_02585; pyruvate dehydrogenase E2 component (dihydrolipoyllysine-residue acetyltransferase): B1s21160_02580.
  L-Glutamate <=> L-Glutamine. 2 L-Glutamate + NADP+ <=> L-Glutamine + 2-Oxoglutarate + NADPH + H+ (R00114, EC 1.4.1.13). Catalysed by glutamate synthase (NADPH) small chain: gltD.
  2-Oxoglutarate <=> Succinyl-CoA. 2-Oxoglutarate + CoA + NAD+ <=> Succinyl-CoA + CO2 + NADH + H+ (R08549, EC 1.2.1.105). Catalysed by dihydrolipoyl dehydrogenase: B1s21160_02585; multifunctional 2-oxoglutarate metabolism enzyme: kgd (B1s21160_05070).
  4-Aminobutanoate <=> Succinate semialdehyde. 4-Aminobutanoate + 2-Oxoglutarate <=> Succinate semialdehyde + L-Glutamate (R01648, EC 2.6.1.19). Catalysed by 4-aminobutyrate aminotransferase / (S)-3-amino-2-methylpropionate transaminase / 5-aminovalerate transaminase: B1s21160_04320.
  3-Phospho-D-glycerate <=> 3-Phosphonooxypyruvate. 3-Phospho-D-glycerate + NAD+ <=> 3-Phosphonooxypyruvate + NADH + H+ (R01513, EC 1.1.1.95). Catalysed by D-3-phosphoglycerate dehydrogenase / 2-oxoglutarate reductase: B1s21160_04425.
  D-Fructose 6-phosphate <=> D-Fructose 1,6-bisphosphate. Diphosphate + D-Fructose 6-phosphate <=> Orthophosphate + D-Fructose 1,6-bisphosphate (R00764, EC 2.7.1.90). Catalysed by ATP-dependent phosphofructokinase / diphosphate-dependent phosphofructokinase: B1s21160_03865.
  L-Serine <=> O-Acetyl-L-serine. L-Serine + Acetyl-CoA <=> O-Acetyl-L-serine + CoA (R00586, EC 2.3.1.30). Catalysed by serine O-acetyltransferase: B1s21160_01530.
  Hydrogen sulfide + O-Acetyl-L-serine <=> Acetate + L-Cysteine. O-Acetyl-L-serine + Hydrogen sulfide <=> L-Cysteine + Acetate (R00897, EC 2.5.1.47). Catalysed by cysteine synthase: B1s21160_01525.
  L-Serine <=> 5,10-Methylenetetrahydromethanopterin. L-Serine + 5,6,7,8-Tetrahydromethanopterin <=> 5,10-Methylenetetrahydromethanopterin + Glycine + H2O (R09099, EC 2.1.2.1). Catalysed by glycine hydroxymethyltransferase: B1s21160_04890.
  2-Phospho-D-glycerate <=> 3-Phospho-D-glycerate (R01518, EC 5.4.2.11). Catalysed by 2,3-bisphosphoglycerate-dependent phosphoglycerate mutase: B1s21160_05595.
  L-Aspartate 4-semialdehyde <=> (2S,4S)-4-Hydroxy-2,3,4,5-tetrahydrodipicolinate. L-Aspartate 4-semialdehyde + Pyruvate <=> (2S,4S)-4-Hydroxy-2,3,4,5-tetrahydrodipicolinate + H2O (R10147, EC 4.3.3.7). Catalysed by 4-hydroxy-tetrahydrodipicolinate synthase: B1s21160_04220.
  Ammonia <=> L-Glutamine. ATP + L-Glutamate + Ammonia <=> ADP + Orthophosphate + L-Glutamine (R00253, EC 6.3.1.2). Catalysed by glutamine synthetase: B1s21160_01535, B1s21160_02540.
  3'-Phosphoadenylyl sulfate <=> Adenylyl sulfate. 3'-Phosphoadenylyl sulfate + H2O <=> Adenylyl sulfate + Orthophosphate (R00508, EC 3.1.3.7). Catalysed by 3'(2'), 5'-bisphosphate nucleotidase: B1s21160_00165.
  O-Phospho-L-serine <=> L-Serine. O-Phospho-L-serine + H2O <=> L-Serine + Orthophosphate (R00582, EC 3.1.3.3). Catalysed by phosphoserine phosphatase: B1s21160_03080.
  Ethanol <=> Acetaldehyde. Ethanol + NADP+ <=> Acetaldehyde + NADPH + H+ (R00746, EC 1.1.1.2). Catalysed by alcohol dehydrogenase (NADP+): B1s21160_03115.
  D-Fructose 1-phosphate <=> Glycerone phosphate. D-Fructose 1-phosphate <=> Glycerone phosphate + D-Glyceraldehyde (R02568, EC 4.1.2.13). Catalysed by fructose-bisphosphate aldolase, class I: B1s21160_02775.
  alpha-D-Glucose <=> beta-D-Glucose (R01602, EC 5.1.3.3). Catalysed by aldose 1-epimerase: B1s21160_05680.
  beta-D-Glucose <=> beta-D-Glucose 6-phosphate. ATP + beta-D-Glucose <=> ADP + beta-D-Glucose 6-phosphate (R01600, EC 2.7.1.2). Catalysed by glucokinase: B1s21160_02480.
  alpha-D-Glucose <=> alpha-D-Glucose 6-phosphate. ATP + alpha-D-Glucose <=> ADP + alpha-D-Glucose 6-phosphate (R01786, EC 2.7.1.2). Catalysed by glucokinase: B1s21160_02480.
  O-Phospho-L-homoserine <=> L-Threonine. O-Phospho-L-homoserine + H2O <=> L-Threonine + Orthophosphate (R01466, EC 4.2.3.1). Catalysed by threonine synthase: B1s21160_04925.
  O-Phospho-L-serine <=> 3-Phosphonooxypyruvate. O-Phospho-L-serine + 2-Oxoglutarate <=> 3-Phosphonooxypyruvate + L-Glutamate (R04173, EC 2.6.1.52). Catalysed by phosphoserine aminotransferase: B1s21160_05480.
  Chloroacetaldehyde <=> Chloroacetic acid. Chloroacetaldehyde + NAD+ + H2O <=> Chloroacetic acid + NADH + H+ (R05286, EC 1.2.1.3). Catalysed by aldehyde dehydrogenase (NAD+): B1s21160_00985.
  trans-3-Chloroallyl aldehyde <=> trans-3-Chloroacrylic acid. trans-3-Chloroallyl aldehyde + H2O <=> trans-3-Chloroacrylic acid + 2 H+ (R05237, EC 1.2.1.3). Catalysed by aldehyde dehydrogenase (NAD+): B1s21160_00985.
  cis-3-Chloroallyl aldehyde <=> cis-3-Chloroacrylic acid. cis-3-Chloroallyl aldehyde + H2O <=> cis-3-Chloroacrylic acid + 2 H+ (R05238, EC 1.2.1.3). Catalysed by aldehyde dehydrogenase (NAD+): B1s21160_00985.

The pathway described above: Microbial metabolism in diverse environments - Candidatus Nanopelagicus hibericus
KEGG pathway nhi01120
Class: Pathway map

[Modules complete in this genome]
  CAM (Crassulacean acid metabolism), dark (M00168)

[Related pathways]
  Glycolysis / Gluconeogenesis; Citrate cycle (TCA cycle); Pentose phosphate pathway; Fructose and mannose metabolism; Ascorbate and aldarate metabolism; Purine metabolism; Glycine, serine and threonine metabolism; Lysine biosynthesis; Lysine degradation; Tyrosine metabolism; Phenylalanine metabolism; Benzoate degradation; Inositol phosphate metabolism; Pyruvate metabolism; Chloroalkane and chloroalkene degradation; Glyoxylate and dicarboxylate metabolism; Methane metabolism; Carbon fixation by Calvin cycle; Other carbon fixation pathways; Vitamin B6 metabolism; Nicotinate and nicotinamide metabolism; Pinene, camphor and geraniol degradation; Nitrogen metabolism; Sulfur metabolism
